EMBL GEMs Eubacterium ramulus ATCC 29099: Tyrosine, Tryptophan, and Phenylalanine Metabolism
Organism: Eubacterium ramulus ATCC 29099
21 reactions and 29 genes.
The model file names no subsystems; reactions are grouped by the subsystem or pathway that their identifiers have in BiGG, VMH, KEGG or MetaCyc, so a group may be only a fragment of its pathway.

reaction | equation | compartment | EC | gene rule | PMID
3-deoxy-D-arabino-heptulosonate 7-phosphate synthetase | D-Erythrose 4-phosphate + H2O + Phosphoenolpyruvate → 2-Dehydro-3-deoxy-D-arabino-heptonate 7-phosphate + Phosphate | cytosol | 2.5.1.54 | WP_021739772.1 | -
3-dehydroquinate synthase | 2-Dehydro-3-deoxy-D-arabino-heptonate 7-phosphate → 3-Dehydroquinate + Phosphate | cytosol | 4.2.3.4 | WP_081695252.1 | -
3-dehydroquinate dehydratase, irreversible | 3-Dehydroquinate → 3-Dehydroshikimate + H2O | cytosol | 4.2.1.10 | WP_021739774.1 or WP_044962804.1 | -
Shikimate dehydrogenase | 3-Dehydroshikimate + H+ + NADPH ⇌ NADP+ + Shikimate | cytosol | 1.1.1.282 | WP_044964058.1 | -
Shikimate kinase | ATP + Shikimate → ADP + H+ + Shikimate 5-phosphate | cytosol | 2.7.1.71 | WP_021738524.1 or WP_021739775.1 | -
3-phosphoshikimate 1-carboxyvinyltransferase | Phosphoenolpyruvate + Shikimate 5-phosphate ⇌ 5-O-(1-Carboxyvinyl)-3-phosphoshikimate + Phosphate | cytosol | 2.5.1.19 | WP_044963109.1 | -
Chorismate synthase | 5-O-(1-Carboxyvinyl)-3-phosphoshikimate → Chorismate + Phosphate | cytosol | 4.2.3.5 | aroC | -
Anthranilate synthase | Chorismate + L-Glutamine → Anthranilate + L-Glutamate + H+ + Pyruvate | cytosol | 4.1.3.27 | ACIRUQ_RS07420 or (ACIRUQ_RS07420 and WP_049946841.1) | -
Anthranilate phosphoribosyltransferase | Anthranilate + 5-Phospho-alpha-D-ribose 1-diphosphate → Diphosphate + N-(5-Phospho-D-ribosyl)anthranilate | cytosol | 2.4.2.18 | ACIRUQ_RS07420 or WP_044964366.1 | -
Phosphoribosylanthranilate isomerase (irreversible) | N-(5-Phospho-D-ribosyl)anthranilate → 1-(2-Carboxyphenylamino)-1-deoxy-D-ribulose 5-phosphate | cytosol | 5.3.1.24 | WP_021740097.1 | -
Indole-3-glycerol-phosphate synthase | 1-(2-Carboxyphenylamino)-1-deoxy-D-ribulose 5-phosphate + H+ → C'-(3-Indolyl)-glycerol 3-phosphate + CO2 + H2O | cytosol | 4.1.1.48 | WP_021740096.1 | -
Tryptophan synthase (indoleglycerol phosphate) | C'-(3-Indolyl)-glycerol 3-phosphate + L-Serine → Glyceraldehyde 3-phosphate + H2O + L-Tryptophan | cytosol | 4.2.1.20 | WP_021740099.1 and WP_044964363.1 | -
Tryptophan synthase (indoleglycerol phosphate) | C'-(3-Indolyl)-glycerol 3-phosphate → Glyceraldehyde 3-phosphate + Indole | cytosol | 4.2.1.20 | WP_021740099.1 | -
Tryptophan synthase (indole) | Indole + L-Serine → H2O + L-Tryptophan | cytosol | 4.2.1.20 | WP_044964363.1 | -
Phenylalanine transaminase | 2-Oxoglutarate + L-Phenylalanine ⇌ L-Glutamate + Phenylpyruvate | cytosol | 2.6.1.9 | WP_021737859.1 or hisH or ACIRUQ_RS15475 or WP_021739031.1 or ACIRUQ_RS08525 or ACIRUQ_RS00500 | -
Tyrosine transaminase | 2-Oxoglutarate + L-Tyrosine ⇌ 3-(4-Hydroxyphenyl)pyruvate + L-Glutamate | cytosol | 2.6.1.1, 2.6.1.5, 2.6.1.57 | WP_021737859.1 or hisH or ACIRUQ_RS15475 or WP_021739031.1 or ACIRUQ_RS08525 or ACIRUQ_RS00500 | -
Indolepyruvate ferredoxin oxidoreductase (hydroxyphenylpyvurate) | 3-(4-Hydroxyphenyl)pyruvate + CoA + Ferredoxin (oxidized form 4:2) ⇌ CO2 + H+ + 4 Hydroxyphenylacetyl CoA C29H42N7O18P3S + Ferredoxin (reduced form 4:2) | cytosol | - | ACIRUQ_RS14270 and ACIRUQ_RS14265 and WP_021738074.1 and WP_022036031.1 | -
Indolepyruvate ferredoxin oxidoreductase (phenylpyvurate) | CoA + Phenylpyruvate + Ferredoxin (oxidized form 4:2) ⇌ CO2 + H+ + Phenylacetyl-CoA + Ferredoxin (reduced form 4:2) | cytosol | - | ACIRUQ_RS14270 and ACIRUQ_RS14265 and WP_021738074.1 and WP_022036031.1 | -
Chorismate mutase | Chorismate → Prephenate | cytosol | 5.4.99.5 | WP_021739212.1 or ACIRUQ_RS15200 | -
Prephenate dehydrogenase | NAD+ + Prephenate → 3-(4-Hydroxyphenyl)pyruvate + CO2 + NADH | cytosol | 1.3.1.12 | WP_021739190.1 | -
Prephenate dehydratase | H+ + Prephenate → CO2 + H2O + Phenylpyruvate | cytosol | 4.2.1.91 | WP_021739212.1 | -